One subsystem of AGORA2 Streptococcus parasanguinis SK236, a genome-scale metabolic model of Streptococcus parasanguinis SK236, version 2.01: 4 reactions and 8 genes.

1. acetolactate decarboxylase, EC 4.1.1.5
   (S)-2-Acetolactate + H+ → (R)-Acetoin + CO2  (cytosol)
   Genes: HMPREF9962_RS00490 or WP_003011280.1

2. acetoin dehydrogenase complex, EC 2.3.1.190
   (R)-Acetoin + CoA + NAD+ ⇌ Acetaldehyde + Acetyl-CoA + H+ + NADH  (cytosol)
   Genes: HMPREF9962_RS01900 and HMPREF9962_RS01905 and HMPREF9962_RS01910 and HMPREF9962_RS01915

3. R R butanediol dehydrogenase, EC 1.1.1.4
   R R 2 3 Butanediol + NAD+ ⇌ (R)-Acetoin + H+ + NADH  (cytosol)
   Genes: HMPREF9962_RS02645 or HMPREF9962_RS06725

4. (S,S)-Butane-2,3-diol:NAD+ oxidoreductase, EC 1.1.1.76
   (S,S)-2,3-Butanediol + NAD+ ⇌ (S)-Acetoin + H+ + NADH  (cytosol)
   Genes: HMPREF9962_RS06725

Subsystem: Butanoate metabolism